Pathway: Protein processing in endoplasmic reticulum - Sulfurospirillum diekertiae ACSTCE
KEGG pathway sult04141
Organism: Sulfurospirillum diekertiae ACSTCE (Prokaryotes > Bacteria > Campylobacterota > Sulfurospirillum)
Derived from the reference map by orthology, which does not show that the pathway is active here.
Only part of this genome's gene assignments is listed here.
Class: Genetic Information Processing > Folding, sorting and degradation

Genes
- htpG (FA592_01385): molecular chaperone HtpG [K04079]
